Organism: Homo sapiens
Category: Metabolic

## Summary
A triglyceride (TG, triacylglycerol, TAG, or triacylglyceride) is an ester derived from glycerol and three fatty acids. Triglycerides are the main constituents of body fat in humans and other animals, as well as vegetable fat. They are also present in the blood to enable the bidirectional transference of adipose fat and blood glucose from the liver, and are a major component of human skin oils. (Wikipedia) De novo biosynthesis of triglycerides is also known as the phosphatidic acid pathway, and it is mainly associated with the liver and adipose tissue. All membrane-localized enzymes are coloured dark green in the image. First, dihydroxyacetone phosphate (or glycerone phosphate) from glycolysis is used by the cytosolic enzyme glycerol-3-phosphate dehydrogenase [NAD(+)] to synthesize sn-glycerol 3-phosphate. Second, the mitochondrial outer membrane enzyme glycerol-3-phosphate acyltransferase esterifies an acyl-group to the sn-1 position of sn-glycerol 3-phosphate to form 1-acyl-sn-glycerol 3-phosphate (lysophosphatidic acid or LPA). The next three steps are localized to the endoplasmic reticulum membrane. The enzyme 1-acyl-sn-glycerol-3-phosphate acyltransferase converts LPA into phosphatidic acid (1,2-diacyl-sn-glycerol 3-phosphate) by esterifying an acyl-group to the sn-2 position of the glycerol backbone. Next, magnesium-dependent phosphatidate phosphatase catalyzes the conversion of phosphatidic acid into diacylglycerol. Last, the enzyme diacylglycerol O-acyltransferase synthesizes triacylglycerol from diacylglycerol and a fatty acyl-CoA.

## Reactions and transport
1. NADH + Dihydroxyacetone phosphate + Hydrogen Ion => NAD + Glycerol 3-phosphate; enzyme: Glycerol-3-phosphate dehydrogenase [NAD(+)], cytoplasmic (GPD1)
2. Isoheneicosanoyl-CoA + Glycerol 3-phosphate => Coenzyme A + LPA(i-21:0/0:0); enzyme: Glycerol-3-phosphate acyltransferase 1, mitochondrial (GPAM)
3. Heptadecanoyl-CoA + LPA(i-21:0/0:0) => Coenzyme A + PA(i-21:0/17:0); enzyme: 1-acyl-sn-glycerol-3-phosphate acyltransferase alpha (AGPAT1)
4. Water + PA(i-21:0/17:0) => DG(i-21:0/17:0/0:0) + Phosphate; enzyme: Phosphatidate phosphatase LPIN1 (LPIN1)
5. DG(i-21:0/17:0/0:0) + Isononadecanoyl-CoA => Coenzyme A + TG(i-21:0/17:0/i-19:0); enzyme: Diacylglycerol O-acyltransferase 1 (DGAT1)

## Linked pathways
Glycolysis via Dihydroxyacetone phosphate

## Proteins
Glycerol-3-phosphate acyltransferase 1, mitochondrial (GPAM, Q9HCL2); Glycerol-3-phosphate dehydrogenase [NAD(+)], cytoplasmic (GPD1, P21695); 1-acyl-sn-glycerol-3-phosphate acyltransferase alpha (AGPAT1, Q99943); Diacylglycerol O-acyltransferase 1 (DGAT1, O75907); Phosphatidate phosphatase LPIN1 (LPIN1, Q14693)

## Metabolites
Coenzyme A; DG(i-21:0/17:0/0:0); Dihydroxyacetone phosphate; Glycerol 3-phosphate; Heptadecanoyl-CoA; Hydrogen Ion; Isoheneicosanoyl-CoA; Isononadecanoyl-CoA; LPA(i-21:0/0:0); NAD; NADH; PA(i-21:0/17:0); Phosphate; TG(i-21:0/17:0/i-19:0); Water

## References
PMID 18238778, PMID 21873652, PMID 16214399, PMID 8944226, PMID 24549054, PMID 7772607, PMID 14702039, PMID 17974005

Pathway: De Novo Triacylglycerol Biosynthesis TG(i-21:0/17:0/i-19:0) (SMP0040907, PW041811)